Inositol phosphate metabolism in Staphylococcus aureus subsp aureus CIGC93
Subsystem of AGORA2 Staphylococcus aureus subsp aureus CIGC93, a genome-scale metabolic model of Staphylococcus aureus subsp aureus CIGC93, version 2.01. It holds 3 reactions and 1 gene.

reaction | equation | compartment | EC | gene rule | PMID
Myo-Inositol 1-Phosphatase | H2O + 1D-myo-inositol 1-phosphate(2-) -> myo-inositol + phosphate | cytosol | 3.1.3.25 | DH42_RS09620 | -
Myo-Inositol 3-Phosphatase | H2O + 1D-myo-inositol 3-phosphate(2-) -> myo-inositol + phosphate | cytosol | 3.1.3.25 | DH42_RS09620 | -
Myo-Inositol 4-Phosphatase | H2O + 1D-myo-inositol 4-phosphate(2-) -> myo-inositol + phosphate | cytosol | 3.1.3.25 | DH42_RS09620 | -